Galactose metabolism in Chlamydia psittaci MN
Subsystem of Path2Models BMID000000142261, a genome-scale metabolic model of Chlamydia psittaci MN. It holds 4 reactions and 1 gene.
The model assigns no subsystems; reactions are grouped by the KEGG pathway of their KEGG reaction, so a group may be only a fragment of its pathway. Arrows are two-way because the pipeline did not curate directions.

reaction | equation | compartment | EC | gene rule | PMID
ATP:D-tagatose-6-phosphate 1-phosphotransferase | H(+) + D-tagatose 1,6-bisphosphate + ADP <-> ATP + D-tagatofuranose 6-phosphate(2-) | intracellular | 2.7.1.11, 2.7.1.144, 2.7.1.145, 2.7.1.56 | B599_0653 | -
CTP:D-Tagatose 6-phosphate 1-phosphotransferase | 2 H(+) + D-tagatose 1,6-bisphosphate + CDP <-> CTP(3-) + D-tagatofuranose 6-phosphate(2-) | intracellular | 2.7.1.11 | B599_0653 | -
UTP:D-Tagatose 6-phosphate 1-phosphotransferase | 2 H(+) + D-tagatose 1,6-bisphosphate + UDP <-> UTP (3-) + D-tagatofuranose 6-phosphate(2-) | intracellular | 2.7.1.11 | B599_0653 | -
ITP:D-Tagatose 6-phosphate 1-phosphotransferase | 2 H(+) + D-tagatose 1,6-bisphosphate + IDP <-> ITP(3-) + D-tagatofuranose 6-phosphate(2-) | intracellular | 2.7.1.11 | B599_0653 | -